Organism: Homo sapiens
Category: Metabolite Pathway / Metabolic

Description
A triglyceride (TG, triacylglycerol, TAG, or triacylglyceride) is an ester derived from glycerol and three fatty acids. Triglycerides are the main constituents of body fat in humans and other animals, as well as vegetable fat. They are also present in the blood to enable the bidirectional transference of adipose fat and blood glucose from the liver, and are a major component of human skin oils. (Wikipedia) De novo biosynthesis of triglycerides is also known as the phosphatidic acid pathway, and it is mainly associated with the liver and adipose tissue. All membrane-localized enzymes are coloured dark green in the image. First, dihydroxyacetone phosphate (or glycerone phosphate) from glycolysis is used by the cytosolic enzyme glycerol-3-phosphate dehydrogenase [NAD(+)] to synthesize sn-glycerol 3-phosphate. Second, the mitochondrial outer membrane enzyme glycerol-3-phosphate acyltransferase esterifies an acyl-group to the sn-1 position of sn-glycerol 3-phosphate to form 1-acyl-sn-glycerol 3-phosphate (lysophosphatidic acid or LPA). The next three steps are localized to the endoplasmic reticulum membrane. The enzyme 1-acyl-sn-glycerol-3-phosphate acyltransferase converts LPA into phosphatidic acid (1,2-diacyl-sn-glycerol 3-phosphate) by esterifying an acyl-group to the sn-2 position of the glycerol backbone. Next, magnesium-dependent phosphatidate phosphatase catalyzes the conversion of phosphatidic acid into diacylglycerol. Last, the enzyme diacylglycerol O-acyltransferase synthesizes triacylglycerol from diacylglycerol and a fatty acyl-CoA.

Reactions and transport
1. NADH + Dihydroxyacetone phosphate + Hydrogen Ion => NAD + Glycerol 3-phosphate; enzyme: Glycerol-3-phosphate dehydrogenase [NAD(+)], cytoplasmic (GPD1)
2. Glycerol 3-phosphate + cis-Vaccenoyl-CoA => Coenzyme A + LPA(18:1(11Z)/0:0); enzyme: Glycerol-3-phosphate acyltransferase 1, mitochondrial (GPAM)
3. Oleoyl-CoA + LPA(18:1(11Z)/0:0) => Coenzyme A + PA(18:1(11Z)/18:1(9Z)); enzyme: 1-acyl-sn-glycerol-3-phosphate acyltransferase alpha (AGPAT1)
4. Water + PA(18:1(11Z)/18:1(9Z)) => DG(18:1(11Z)/18:1(9Z)/0:0) + Phosphate; enzyme: Phosphatidate phosphatase LPIN1 (LPIN1)
5. Osbondoyl-CoA + DG(18:1(11Z)/18:1(9Z)/0:0) => Coenzyme A + TG(18:1(11Z)/18:1(9Z)/22:5(4Z,7Z,10Z,13Z,16Z)); enzyme: Diacylglycerol O-acyltransferase 1 (DGAT1)

Linked pathways
Glycolysis via Dihydroxyacetone phosphate

Proteins
Glycerol-3-phosphate acyltransferase 1, mitochondrial (GPAM, Q9HCL2); Glycerol-3-phosphate dehydrogenase [NAD(+)], cytoplasmic (GPD1, P21695); 1-acyl-sn-glycerol-3-phosphate acyltransferase alpha (AGPAT1, Q99943); Diacylglycerol O-acyltransferase 1 (DGAT1, O75907); Phosphatidate phosphatase LPIN1 (LPIN1, Q14693)

Metabolites
Coenzyme A; DG(18:1(11Z)/18:1(9Z)/0:0); Dihydroxyacetone phosphate; Glycerol 3-phosphate; Hydrogen Ion; LPA(18:1(11Z)/0:0); NAD; NADH; Oleoyl-CoA; Osbondoyl-CoA; PA(18:1(11Z)/18:1(9Z)); Phosphate; TG(18:1(11Z)/18:1(9Z)/22:5(4Z,7Z,10Z,13Z,16Z)); Water; cis-Vaccenoyl-CoA

References
PMID 18238778, PMID 21873652, PMID 16214399, PMID 8944226, PMID 24549054, PMID 7772607, PMID 14702039, PMID 17974005

Pathway: De Novo Triacylglycerol Biosynthesis TG(18:1(11Z)/18:1(9Z)/22:5(4Z,7Z,10Z,13Z,16Z)) (SMP0021842, PW022717)